Pathway: RNA polymerase - Variovorax sp. YR566
KEGG pathway vay03020
Organism: Variovorax sp. YR566 (Prokaryotes > Bacteria > Betaproteobacteria > Variovorax)
Genes are placed on KEGG's reference pathway by orthology. The organism may not use every step.
Only part of this genome's gene assignments is listed here.
Class: Genetic Information Processing > Transcription

Genes:
* rpoB (ACTG4X_05260): DNA-directed RNA polymerase subunit beta [K03043; EC 2.7.7.6]
* rpoC (ACTG4X_05265): DNA-directed RNA polymerase subunit beta' [K03046; EC 2.7.7.6]
* rpoZ (ACTG4X_28900): DNA-directed RNA polymerase subunit omega [K03060; EC 2.7.7.6]
